AGORA2 Escherichia coli DEC13E: Propanoate metabolism
Organism: Escherichia coli DEC13E
18 reactions and 34 genes.

1. 2-Hydroxybutyrate:NAD+ Oxidoreductase (2HBO), EC 1.1.1.27
   2-Hydroxybutyrate + NAD+ ⇌ 2-Oxobutanoate + H+ + NADH  (cytosol)
   Genes: BD77_RS03970

2. 2-Oxobutanoate formate lyase (OBTFL), EC 2.3.1.54
   2-Oxobutanoate + CoA → Formate + Propanoyl-CoA  (cytosol)
   Genes: (BD77_RS17920 or BD77_RS02205 or BD77_RS06275 or BD77_RS18320 or BD77_RS26095) or BD77_RS06275

3. Acylyl-CoA reductase (ACOAR)
   H+ + NADPH + acryloyl-CoA(4-) ⇌ NADP+ + Propanoyl-CoA  (cytosol)
   Genes: WP_001281380.1

4. 2-Methylcitrate Synthase (MCITS), EC 2.3.3.5
   H2O + Oxaloacetate + Propanoyl-CoA → 2-methylcitrate(3-) + CoA + H+  (cytosol)
   Genes: (BD77_RS20855 or WP_001285909.1) or BD77_RS01880

5. 2-methylcitrate dehydratase (MCITD), EC 4.2.1.79
   2-methylcitrate(3-) → (Z)-but-2-ene-1,2,3-tricarboxylate + H2O  (cytosol)
   Genes: BD77_RS20850 or WP_001275893.1

6. 2-methylisocitrate dehydratase (MICITD), EC 4.2.1.99
   (Z)-but-2-ene-1,2,3-tricarboxylate + H2O → (2S,3R)-3-hydroxybutane-1,2,3-tricarboxylate  (cytosol)

7. methylisocitrate lyase (MCITL2), EC 4.1.3.30
   (2S,3R)-3-hydroxybutane-1,2,3-tricarboxylate ⇌ Pyruvate + Succinate  (cytosol)
   Genes: WP_000052173.1 or BD77_RS20860

8. Malonyl CoA pyruvate carboxytransferase (MALCOAPYRCT)
   Malonyl-CoA + Pyruvate ⇌ Acetyl-CoA + Oxaloacetate  (cytosol)
   Genes: BD77_RS00680

9. S 2 Methyl 3 oxopropanoyl CoA pyruvate carboxyltransferase (PYRCT)
   (S)-methylmalonyl-CoA(5-) + Pyruvate ⇌ Oxaloacetate + Propanoyl-CoA  (cytosol)
   Genes: BD77_RS00680

10. Propanoyl-CoA:acetyl-CoA C-acyltransferase (PPCOACAT)
   choloyl-CoA(4-) + Propanoyl-CoA ⇌ 3alpha,7alpha,12alpha-trihydroxy-24-oxo-5beta-cholestan-26-oyl-CoA(4-) + CoA  (cytosol)
   Genes: WP_001361018.1 or BD77_RS20810

11. Phosphate acetyltransferase (PTA2), EC 2.3.1.8
   phosphate + Propanoyl-CoA → CoA + Propanoyl phosphate  (cytosol)
   Genes: BD77_RS10320 or WP_000086722.1

12. Propionate kinase (PPAKr), EC 2.7.2.1
   ADP + Propanoyl phosphate ⇌ ATP + Propionate  (cytosol)
   Genes: (WP_000095707.1 or BD77_RS06270 or BD77_RS10325) or (BD77_RS06270 or WP_001297162.1) or (WP_001297162.1 or BD77_RS06270)

13. Acetate Coenzyme A Ligase (ADP-Forming) (ACCOAL), EC 6.2.1.13
   ATP + CoA + Propionate → ADP + phosphate + Propanoyl-CoA  (cytosol)
   Genes: BD77_RS20845 and (WP_000078239.1 or BD77_RS01580)

14. Acetyl Coenzyme A Synthase (Propionate) (ACS2), EC 6.2.1.17
   ATP + CoA + Propionate → AMP + Propanoyl-CoA + Diphosphate  (cytosol)
   Genes: BD77_RS20845

15. 3-Hydroxypropionate Dehydrogenase (3HPPD), EC 1.1.1.59
   3-hydroxypropionate + NAD+ ⇌ H+ + 3-oxopropanoate + NADH  (cytosol)
   Genes: BD77_RS14385

16. 3-Oxopropanoate:NADP+ oxidoreductase (decarboxylating, CoA-acetylating) (MMSAD5)
   CoA + 3-oxopropanoate + NADP+ ⇌ H+ + Malonyl-CoA + NADPH  (cytosol)
   Genes: WP_000799956.1 or WP_001289162.1 or BD77_RS04845

17. Acetoacetyl Coenzyme A:Acetate Coa-Transferase (AACOAT), EC 6.2.1.16
   Acetoacetate + ATP + CoA → Acetoacetyl-CoA + AMP + Diphosphate  (cytosol)
   Genes: unknown gene and (BD77_RS13255 or WP_001295492.1)

18. Methylmalonyl-CoA mutase (MMM2r), EC 5.4.99.2
   Succinyl-CoA ⇌ (R)-methylmalonyl-CoA(5-)  (cytosol)
   Genes: BD77_RS07495 or WP_000073243.1